lane122s000601_bin.5.o (franciscozorrilla/soil_auxo): Central Metabolism
Organism: an organism or community that the file does not name
3 reactions and 2 genes.
The model file names no subsystems; reactions are grouped by the subsystem or pathway that their identifiers have in BiGG, VMH, KEGG or MetaCyc, so a group may be only a fragment of its pathway.

1. Isobutyryl-CoA mutase (IBTMr), EC 5.4.99.13
   Butanoyl-CoA <-> Isobutyryl-CoA  (cytosol)

2. Inositol 2-dehydrogenase (INS2D), EC 1.1.1.18
   Myo-Inositol + NAD+ -> 2-Inosose + H+ + NADH  (cytosol)
   Genes: k141_598985_flag_1_multi_9_0000_len_82751_34

3. 3-oxoacid CoA-transferase (Succinyl-CoA: acetoacetate) (OCOAT1), EC 2.8.3.5
   Acetoacetate + Succinyl-CoA <-> Acetoacetyl-CoA + Succinate  (cytosol)
   Genes: k141_192105_flag_0_multi_6_4070_len_11394_7

Genes: k141_598985_flag_1_multi_9_0000_len_82751_34, k141_192105_flag_0_multi_6_4070_len_11394_7